Fatty Acid Biosynthesis (SMP0437304)

Organism: Bacteroides sp. 9_1_42FAA
Category: Metabolite Pathway / Metabolic
Propagated by homology from SMP0000919

Description:
The fatty acid biosynthesis starts from acetyl-CoA reacting either with a holo-[acp] through a 3-oxoacyl-[acp] synthase 3 resulting in an acetyl-[acp] or react with hydrogen carbonate through an ATP driven acetyl-CoA carboxylase resulting in a malonyl-CoA. Malonyl-CoA reacts with a holo-acp] through a malonyl-CoA-ACP transacylase resulting in a malonyl-[acp]. This compound can react with a KASI protein resulting in an acetyl-[acp]. A malonyl-[acp] can also react with an acetyl-[acp] through KASI and KASII or with acetyl-CoA through a beta-ketoacyl-ACP synthase to produce an acetoacetyl-[acp]. An acetoacetyl-[acp] is also known as a 3-oxoacyl-[acp]. A 3-oxoacyl-[acp] is reduced through a NDPH mediated 3-oxoacyl-[acp] reductase resulting in a (3R)-3-hydroxyacyl-[acp] (R3 hydroxydecanoyl-[acp]) which can either join the fatty acid metabolism, be dehydrated by an 3R-hydroxymyristoyl-[acp] dehydratase to produce a trans-2-enoyl-[acp] or be dehydrated by a hydroxydecanoyl-[acp] to produce a trans-delta2 decenoyl-[acp]. Trans-2-enoyl-[acp] is reduced by a NADH driven enoyl-[acp] reductase resulting in a 2,3,4-saturated fatty acyl-[acp]. This product then reacts with malonyl-[acp] through KASI and KASII resulting in a holo-acyl carrier protein and a 3- oxoacyl-[acp]. Trans-delta2 decenoyl-[acp] reacts with a 3-hydroxydecanoyl-[acp] dehydrase producing a cis-delta 3-decenoyl-ACP. This product then reacts with KASI to produce a 3-oxo-cis-delta5-dodecenoyl-[acp], which in turn is reduced by a NADPH driven 3-oxoacyl-[acp] resulting in a 3R-hydroxy cis delta5-dodecenoyl-acp. This product is dehydrated by a (3R)-hydroxymyristoyl-[acp] dehydratase resulting in a trans-delta 3- cis-delta 5-dodecenoyl-[acp] which in turn is reduced by a NADH driven enoyl-[acp] reductase resulting in a cis-delta5-dodecenoyl-acp which becomes a metabolite of fatty acid metabolism